Escherichia_45 (cgj-tang/MAMBO_MCMC_run): Alanine, aspartate and glutamate metabolism
Organism: Escherichia coli O55:H7 str. CB9615
20 reactions and 25 genes.
The model file names no subsystems; reactions are grouped by the subsystem or pathway that their identifiers have in BiGG, VMH, KEGG or MetaCyc, so a group may be only a fragment of its pathway.

reaction | equation | compartment | EC | gene rule | PMID
N-Acetyl-L-aspartate amidohydrolase | H2O + N-Acetyl-L-aspartate <=> Acetate + L-Aspartate | cytosol_0 | 3.5.1.15 | fig|701177.3.peg.2218 | -
L-Aspartic acid:oxygen oxidoreductase (deaminating) | H2O + O2 + L-Aspartate => NH3 + H2O2 + Oxaloacetate | cytosol_0 | 1.4.3.16, 1.4.3.2 | fig|701177.3.peg.3183 | -
L-Aspartate:2-oxoglutarate aminotransferase | 2-Oxoglutarate + L-Aspartate <=> L-Glutamate + Oxaloacetate | cytosol_0 | 2.6.1.1 | fig|701177.3.peg.1147 | -
L glutamine D fructose 6 phosphate isomerase deaminating | L-Glutamine + D-fructose-6-phosphate <=> L-Glutamate + D-Glucosamine phosphate | cytosol_0 | 2.6.1.16 | (fig|701177.3.peg.4545) or (fig|701177.3.peg.2858) | -
S 1 pyrroline 5 carboxylate NAD oxidoreductase | 2 H2O + NAD + 1-Pyrroline-5-carboxylate <=> NADH + L-Glutamate + H+ | cytosol_0 | 1.5.1.12 | fig|701177.3.peg.1235 | -
4-Aminobutanoate:2-oxoglutarate aminotransferase | 2-Oxoglutarate + GABA <=> L-Glutamate + 4-Oxobutanoate | cytosol_0 | 2.6.1.19 | (fig|701177.3.peg.3323) or (fig|701177.3.peg.1641) | -
L-Glutamate:ammonia ligase (ADP-forming) | ATP + NH3 + L-Glutamate => ADP + Phosphate + L-Glutamine + H+ | cytosol_0 | 6.3.1.2 | fig|701177.3.peg.4674 | -
L-aspartate:L-glutamine amido-ligase (AMP-forming) | H2O + ATP + L-Aspartate + L-Glutamine => PPi + AMP + L-Glutamate + 2 H+ + L-Asparagine | cytosol_0 | 6.3.5.4 | fig|701177.3.peg.827 | -
L-Glutamate:NADP+ oxidoreductase (deaminating) | H2O + NADP + L-Glutamate <=> NADPH + NH3 + 2-Oxoglutarate + H+ | cytosol_0 | 1.4.1.3, 1.4.1.4 | fig|701177.3.peg.2209 | -
L-Glutamate:NADP+ oxidoreductase (transaminating) | NADP + 2 L-Glutamate <=> NADPH + 2-Oxoglutarate + L-Glutamine + H+ | cytosol_0 | 1.4.1.13 | (fig|701177.3.peg.3953) and ((fig|701177.3.peg.3954) or (fig|701177.3.peg.3215)) | -
L-Glutamine amidohydrolase | H2O + L-Glutamine => NH3 + L-Glutamate | cytosol_0 | 3.5.1.2, 3.5.1.38, 6.3.5.4 | (fig|701177.3.peg.597) or (fig|701177.3.peg.1881) | -
L glutamate 1 carboxy lyase 4 aminobutanoate forming | L-Glutamate + H+ => CO2 + GABA | cytosol_0 | 4.1.1.15 | (fig|701177.3.peg.4273) or (fig|701177.3.peg.1846) | -
L-Asparagine amidohydrolase | H2O + L-Asparagine => NH3 + L-Aspartate | cytosol_0 | 3.5.1.1, 3.5.1.38 | fig|701177.3.peg.3630 | -
L-Aspartate:ammonia ligase (AMP-forming) | ATP + NH3 + L-Aspartate => PPi + AMP + 2 H+ + L-Asparagine | cytosol_0 | 6.3.1.1, 6.3.5.4 | fig|701177.3.peg.4561 | -
L-Citrulline:L-aspartate ligase (AMP-forming) | ATP + L-Aspartate + Citrulline <=> PPi + AMP + 2 H+ + L-Argininosuccinate | cytosol_0 | 6.3.4.5 | fig|701177.3.peg.3913 | -
2 Nomega L argininosuccinate arginine lyase fumarate forming | L-Argininosuccinate <=> L-Arginine + Fumarate | cytosol_0 | 4.3.2.1 | fig|701177.3.peg.4781 | -
L-Aspartate ammonia-lyase | L-Aspartate <=> NH3 + Fumarate | cytosol_0 | 3.5.1.38, 4.3.1.1 | fig|701177.3.peg.4971 | -
Succinate-semialdehyde:NADP+ oxidoreductase | H2O + NADP + 4-Oxobutanoate => NADPH + Succinate + 2 H+ | cytosol_0 | 1.2.1.16, 1.2.1.79 | fig|701177.3.peg.1882 | -
Succinate-semialdehyde:NAD+ oxidoreductase | H2O + NAD + 4-Oxobutanoate => NADH + Succinate + 2 H+ | cytosol_0 | 1.2.1.16, 1.2.1.24 | fig|701177.3.peg.1882 | -
Carbon dioxide ammonia ligase ADP forming carbamate phosphorylating | H2O + 2 ATP + CO2 + NH3 <=> 2 ADP + Phosphate + 3 H+ + Carbamoylphosphate | cytosol_0 | 6.3.4.16, 6.3.4.16- | fig|701177.3.peg.3451 | -

Genes: fig|701177.3.peg.1882, fig|701177.3.peg.3183, fig|701177.3.peg.827, fig|701177.3.peg.4781, fig|701177.3.peg.2218, fig|701177.3.peg.4561, fig|701177.3.peg.4545, fig|701177.3.peg.2858, fig|701177.3.peg.1235, fig|701177.3.peg.3323, fig|701177.3.peg.1641, fig|701177.3.peg.4674, fig|701177.3.peg.3451, fig|701177.3.peg.597, fig|701177.3.peg.1881, fig|701177.3.peg.2209, fig|701177.3.peg.1147, fig|701177.3.peg.4273, fig|701177.3.peg.1846, fig|701177.3.peg.3913, fig|701177.3.peg.3953, fig|701177.3.peg.3954, fig|701177.3.peg.3215, fig|701177.3.peg.3630, fig|701177.3.peg.4971